# Cardiolipin Biosynthesis CL(15:0/15:0/a-15:0/i-16:0) (SMP0278886)

Organism: Mus musculus
Category: Metabolite Pathway / Metabolic

## Summary
Cardiolipin (CL) is an important component of the inner mitochondrial membrane where it constitutes about 20% of the total lipid composition. It is essential for the optimal function of numerous enzymes that are involved in mitochondrial energy metabolism (Wikipedia). Cardiolipin biosynthesis occurs mainly in the mitochondria, but there also exists an alternative synthesis route for CDP-diacylglycerol that takes place in the endoplasmic reticulum. This second route may supplement this pathway. All membrane-localized enzymes are coloured dark green in the image. First, dihydroxyacetone phosphate (or glycerone phosphate) from glycolysis is used by the cytosolic enzyme glycerol-3-phosphate dehydrogenase [NAD(+)] to synthesize sn-glycerol 3-phosphate. Second, the mitochondrial outer membrane enzyme glycerol-3-phosphate acyltransferase esterifies an acyl-group to the sn-1 position of sn-glycerol 3-phosphate to form 1-acyl-sn-glycerol 3-phosphate (lysophosphatidic acid or LPA). Third, the enzyme 1-acyl-sn-glycerol-3-phosphate acyltransferase converts LPA into phosphatidic acid (PA or 1,2-diacyl-sn-glycerol 3-phosphate) by esterifying an acyl-group to the sn-2 position of the glycerol backbone. PA is then transferred to the inner mitochondrial membrane to continue cardiolipin synthesis. Fourth, magnesium-dependent phosphatidate cytidylyltransferase catalyzes the conversion of PA into CDP-diacylglycerol. Fifth, CDP-diacylglycerol--glycerol-3-phosphate 3-phosphatidyltransferase synthesizes phosphatidylglycerophosphate (PGP). Sixth, phosphatidylglycerophosphatase and protein-tyrosine phosphatase dephosphorylates PGP to form phosphatidylglycerol (PG). Last, cardiolipin synthase catalyzes the synthesis of cardiolipin by transferring a phosphatidyl group from a second CDP-diacylglycerol to PG. It requires a divalent metal cation cofactor.

## References
PMID 3027100, PMID 3755721, PMID 3015943, PMID 1721057, PMID 16682971, PMID 16141072